1262893.0 (lanl/friendlyNets): genome-scale metabolic model of Eubacterium sp. CAG:786
File 1262893.0.xml in the GitHub repository lanl/friendlyNets.

The model has 900 reactions, 863 metabolites and 522 genes. Metabolites by compartment: cytosol 781, extracellular space 82.
The model file names no subsystems; reactions are grouped by the subsystem or pathway that their identifiers have in BiGG, VMH, KEGG or MetaCyc, so a group may be only a fragment of its pathway.

Subsystems (reactions, genes):
- Reactions with no subsystem: 228, 167
- Transport: 93, 71
- Exchange and demand reactions: 85, 0
- Purine metabolism: 53, 33
- Pyrimidine metabolism: 48, 32
- Fatty acid biosynthesis: 24, 12
- Phenylalanine, tyrosine and tryptophan biosynthesis: 19, 17
- Arginine and proline metabolism: 18, 18
- Porphyrin and chlorophyll metabolism: 18, 7
- Cysteine and methionine metabolism: 16, 16
- Glycine, serine and threonine metabolism: 15, 16
- Nicotinate and nicotinamide metabolism: 14, 10
- Terpenoid backbone biosynthesis: 13, 4
- Alanine, aspartate and glutamate metabolism: 12, 18
- Glycolysis / Gluconeogenesis: 12, 16
- Galactose metabolism: 11, 10
- Ubiquinone and other terpenoid-quinone biosynthesis: 11, 5
- Histidine metabolism: 10, 10
- Valine, leucine and isoleucine biosynthesis: 10, 10
- Lysine biosynthesis: 10, 7
- One carbon pool by folate: 9, 7
- Amino sugar and nucleotide sugar metabolism: 9, 8
- biotin biosynthesis I: 9, 5
- Pantothenate and CoA biosynthesis: 8, 5
- Thiamine metabolism: 8, 7
- Pentose phosphate pathway: 8, 9
- Fructose and mannose metabolism: 7, 5
- Peptidoglycan biosynthesis: 6, 4
- Starch and sucrose metabolism: 6, 9
- Propanoate metabolism: 6, 7
- Vitamin B6 metabolism: 6, 5
- Pyruvate metabolism: 5, 5
- Biotin metabolism: 5, 2
- Pentose and glucuronate interconversions: 4, 4
- Phenylalanine metabolism: 4, 10
- Nitrogen metabolism: 4, 3
- Valine, leucine and isoleucine degradation: 4, 2
- Carbon fixation in photosynthetic organisms: 4, 3
- Folate biosynthesis: 3, 2
- Glycerophospholipid metabolism: 3, 1
- Glyoxylate and dicarboxylate metabolism: 3, 5
- Citrate cycle (TCA cycle): 3, 8
- superpathway of chorismate metabolism: 3, 0
- ubiquinol-8 biosynthesis (eukaryotic): 3, 0
- glycine biosynthesis II: 3, 0
- Methane metabolism: 2, 4
- Streptomycin biosynthesis: 2, 2
- Riboflavin metabolism: 2, 1
- D-Glutamine and D-glutamate metabolism: 2, 3
- D-Alanine metabolism: 2, 2
- long-chain fatty acid activation: 2, 1
- Tryptophan metabolism: 2, 2
- (aminomethyl)phosphonate degradation: 1, 1
- D-arabinose degradation II: 1, 1
- Taurine and hypotaurine metabolism: 1, 1
- L-lysine biosynthesis I: 1, 1
- superpathway of phospholipid biosynthesis I (bacteria): 1, 1
- Aminobenzoate degradation: 1, 2
- superoxide radicals degradation: 1, 1
- Aminoacyl-tRNA biosynthesis: 1, 1
- rubber biosynthesis: 1, 1
- glycerol degradation V: 1, 1
- Glutathione metabolism: 1, 2
- ATP biosynthesis: 1, 13
- Butanoate metabolism: 1, 1
- Sulfur metabolism: 1, 2
- Benzoate degradation: 1, 1
- Glycerolipid metabolism: 1, 2
- Styrene degradation: 1, 2
- Lipopolysaccharide biosynthesis: 1, 1
- 9-decynoate biosynthesis: 1, 1
- sedoheptulose bisphosphate bypass: 1, 3
- thiamine diphosphate biosynthesis I (E. coli): 1, 1
- thiazole biosynthesis II (aerobic bacteria): 1, 1
- S-methyl-5'-thioadenosine degradation III: 1, 1
- methylerythritol phosphate pathway I: 1, 1
- glycogen degradation I: 1, 2
- Lysine degradation: 1, 0
- L-lysine degradation VII: 1, 0
- poly(ribitol phosphate) wall teichoic acid biosynthesis I (B. subtilis): 1, 0
- enterobacterial common antigen biosynthesis: 1, 0
- trehalose biosynthesis I: 1, 0
- pyridoxal 5'-phosphate biosynthesis II: 1, 0
- Tyrosine metabolism: 1, 0
- mixed acid fermentation: 1, 0

Biomass reaction biomass: 0.00719528 Siroheme + 0.00719528 Mn2+ + 0.0251172 Phosphatidylglycerol dioctadecanoyl + 0.00309563 Stearoyllipoteichoic acid (n=24), linked, unsubstituted + 0.00309563 Stearoyllipoteichoic acid (n=24), linked, glucose substituted + 0.0251172 phosphatidylethanolamine dioctadecanoyl + 0.00719528 Heme + 0.0251172 Stearoylcardiolipin (B. subtilis) + 0.00309563 Stearoyllipoteichoic acid (n=24), linked, N-acetyl-D-glucosamine + 0.00309563 tcam + 0.00719528 Ca2+ + 0.00719528 GSH + 0.00309563 Stearoyllipoteichoic acid (n=24), linked, D-alanine substituted + 0.00719528 Cl- + 0.0116907 dGTP + 0.00719528 S-Adenosyl-L-methionine + 0.409331 Glycine + 0.176189 L-Phenylalanine + RNA transcription + Protein biosynthesis + 0.161028 L-Proline + 0.00719528 Calomide + 0.00719528 Tetrahydrofolate + 0.00719528 FAD + 0.0544956 L-Tryptophan + 0.0151845 TTP + 0.0424026 GTP + 0.00309563 glycerol teichoic acid (n=45), linked, unsubstituted + 0.11104 L-Tyrosine + 0.186842 L-Threonine + 0.267561 L-Alanine + 0.00719528 Sulfate + 0.0261242 CTP + 0.261005 L-Glutamine + 41.2914 ATP + 0.00719528 NADP + 0.056954 L-Cysteine + 0.00719528 Fe2+ + 0.00719528 BIOT + 0.193398 L-Arginine + 0.00719528 Putrescine + 0.34746 L-Leucine + 0.00719528 UDP-N-acetylglucosamine + 0.00719528 CoA + 0.00719528 ACP + 0.00719528 Spermidine + 0.148326 L-Aspartate + 0.00719528 TPP + 0.00309563 glycerol teichoic acid (n=45), linked, D-ala substituted + 0.00719528 Mg + 0.00309563 Bactoprenyl diphosphate + 0.00719528 NAD + DNA replication + 0.261005 L-Glutamate + 0.00309563 Peptidoglycan polymer (n subunits) + 0.0151845 dATP + 0.00719528 FMN + 0.00719528 K+ + 0.216753 L-Serine + 0.00719528 Zn2+ + 0.00719528 Menaquinone 8 + 0.307716 L-Valine + 0.148326 L-Asparagine + 41.257 H+ + 0.0819482 L-Histidine + 0.113498 L-Methionine + 0.0116907 dCTP + 0.00719528 Riboflavin + 0.270429 L-Isoleucine + 0.0282247 UTP + 0.00719528 5-Methyltetrahydrofolate + 0.00719528 fe3 + 0.323695 L-Lysine + 0.00719528 10-Formyltetrahydrofolate + 0.00309563 glycerol teichoic acid (n=45), linked, glucose substituted + 0.00719528 Ubiquinone-8 + 0.00719528 Co2+ + 0.00719528 Cu2+ + 0.00719528 Pyridoxal phosphate + 0.00719528 2-Demethylmenaquinone 8 => 0.00719528 apo-ACP + 0.00719528 Dimethylbenzimidazole + Biomass + 0.00719528 Cobinamide + 41.2498 Phosphate + 41.257 ADP + 0.0123825 Peptidoglycan polymer (n-1 subunits) + 45.354 H2O + 0.184897 PPi